Microbial metabolism in diverse environments - Streptomyces sp. 769 (part 3 of 3)
KEGG pathway stre01120
Organism: Streptomyces sp. 769 (Prokaryotes > Bacteria > Actinomycetota > Streptomyces)
Projected from a reference pathway through KEGG orthologs, so not all of it need apply to this organism.

Further reactions
* alpha-D-Glucose <=> alpha-D-Glucose 6-phosphate. ATP + alpha-D-Glucose <=> ADP + alpha-D-Glucose 6-phosphate (R01786, EC 2.7.1.2). Catalysed by glucokinase: GZL_02579, GZL_04053, GZL_06390, GZL_07326.
* alpha-D-Glucose <=> alpha-D-Glucose 6-phosphate. Polyphosphate + alpha-D-Glucose <=> Polyphosphate + alpha-D-Glucose 6-phosphate (R02189, EC 2.7.1.63). Catalysed by polyphosphate glucokinase: GZL_03616.
* Butanoyl-CoA <=> Crotonoyl-CoA. Butanoyl-CoA + NAD+ <=> Crotonoyl-CoA + NADH + H+ (R01171, EC 1.3.1.44). Catalysed by enoyl-[acyl-carrier protein] reductase / trans-2-enoyl-CoA reductase (NAD+): GZL_03844.
* Butanoyl-CoA <=> Crotonoyl-CoA. Butanoyl-CoA + NADP+ <=> Crotonoyl-CoA + NADPH + H+ (R09738, EC 1.3.1.86). Catalysed by crotonyl-CoA reductase: GZL_00064, GZL_02323, GZL_09198, GZL_09349.
* myo-Inositol <=> 2,4,6/3,5-Pentahydroxycyclohexanone. myo-Inositol + NAD+ <=> 2,4,6/3,5-Pentahydroxycyclohexanone + NADH + H+ (R01183, EC 1.1.1.18). Catalysed by myo-inositol 2-dehydrogenase / D-chiro-inositol 1-dehydrogenase: GZL_05692, GZL_05697.
* 2,4,6/3,5-Pentahydroxycyclohexanone <=> 3D-3,5/4-Trihydroxycyclohexane-1,2-dione. 2,4,6/3,5-Pentahydroxycyclohexanone <=> 3D-3,5/4-Trihydroxycyclohexane-1,2-dione + H2O (R02782, EC 4.2.1.44). Catalysed by inosose dehydratase: GZL_05698.
* 3D-3,5/4-Trihydroxycyclohexane-1,2-dione <=> 5-Deoxy-D-glucuronate. 3D-3,5/4-Trihydroxycyclohexane-1,2-dione + H2O <=> 5-Deoxy-D-glucuronate (R08603, EC 3.7.1.22). Catalysed by 3D-(3,5/4)-trihydroxycyclohexane-1,2-dione acylhydrolase (decyclizing): GZL_05703.
* 5-Deoxy-D-glucuronate <=> 2-Deoxy-5-keto-D-gluconic acid (R08503, EC 5.3.1.30). Catalysed by 5-deoxy-glucuronate isomerase: GZL_05702.
* 2-Deoxy-5-keto-D-gluconic acid <=> 2-Deoxy-5-keto-D-gluconic acid 6-phosphate. 2-Deoxy-5-keto-D-gluconic acid + ATP <=> 2-Deoxy-5-keto-D-gluconic acid 6-phosphate + ADP (R05661, EC 2.7.1.92). Catalysed by 5-dehydro-2-deoxygluconokinase: GZL_05700.
* Benzoyl phosphate <=> Benzoate. Benzoyl phosphate + H2O <=> Benzoate + Orthophosphate (R01421, EC 3.6.1.7). Catalysed by acylphosphatase: GZL_03161, GZL_08680.
* Cholesterol <=> Cholest-4-en-3-one. Cholesterol + Oxygen <=> Cholest-4-en-3-one + Hydrogen peroxide (R01459, EC 1.1.3.6). Catalysed by cholesterol oxidase: GZL_03933, GZL_09217.
* Cholest-4-en-3-one <=> Delta4-Dafachronic acid. Cholest-4-en-3-one + 6 Reduced ferredoxin + 6 H+ + 3 Oxygen <=> Delta4-Dafachronic acid + 6 Oxidized ferredoxin + 4 H2O (R11357, EC 1.14.15.29). Catalysed by cholest-4-en-3-one 26-monooxygenase: GZL_06167.
* Delta4-Dafachronic acid <=> (25S)-3-Oxocholest-4-en-26-oyl-CoA. ATP + Delta4-Dafachronic acid + CoA <=> AMP + Diphosphate + (25S)-3-Oxocholest-4-en-26-oyl-CoA (R10770, EC 6.2.1.42). Catalysed by 3-oxocholest-4-en-26-oate---CoA ligase: GZL_07420.
* (25S)-3-Oxocholest-4-en-26-oyl-CoA <=> 3-Oxocholest-4,24-dien-26-oyl-CoA. (25S)-3-Oxocholest-4-en-26-oyl-CoA + Acceptor <=> 3-Oxocholest-4,24-dien-26-oyl-CoA + Reduced acceptor (R13463, EC 1.3.99.-). Catalysed by 3-oxocholest-4-en-26-oyl-CoA dehydrogenase alpha subunit: GZL_04535, GZL_07406; 3-oxocholest-4-en-26-oyl-CoA dehydrogenase beta subunit: GZL_04533, GZL_04719.
* (25R)-3-Oxocholest-4-en-26-oate <=> (25R)-3-Oxocholest-4-en-26-oyl-CoA. (25R)-3-Oxocholest-4-en-26-oate + ATP + CoA <=> (25R)-3-Oxocholest-4-en-26-oyl-CoA + AMP + Diphosphate (R13461, EC 6.2.1.42). Catalysed by 3-oxocholest-4-en-26-oate---CoA ligase: GZL_07420.
* Pyridoxine <=> Pyridoxal. Pyridoxine + NADP+ <=> Pyridoxal + NADPH + H+ (R01708, EC 1.1.1.65). Catalysed by pyridoxine 4-dehydrogenase: GZL_02363, GZL_03698, GZL_05947.
* Pyridoxamine <=> Pyridoxal. Pyridoxamine + H2O + Oxygen <=> Pyridoxal + Ammonia + Hydrogen peroxide (R01710, EC 1.4.3.5). Catalysed by pyridoxamine 5'-phosphate oxidase: GZL_03965, GZL_05156.
* Pyridoxine <=> Pyridoxal. Pyridoxine + Oxygen <=> Pyridoxal + Hydrogen peroxide (R01711, EC 1.4.3.5). Catalysed by pyridoxamine 5'-phosphate oxidase: GZL_03965, GZL_05156.
* L-Homoserine <=> O-Phospho-L-homoserine. ATP + L-Homoserine <=> ADP + O-Phospho-L-homoserine (R01771, EC 2.7.1.39). Catalysed by homoserine kinase: GZL_03390.
* O-Phospho-L-homoserine <=> L-Threonine. O-Phospho-L-homoserine + H2O <=> L-Threonine + Orthophosphate (R01466, EC 4.2.3.1). Catalysed by threonine synthase: GZL_03391, GZL_04045.
* L-Threonine <=> Glycine. L-Threonine <=> Glycine + Acetaldehyde (R00751, EC 4.1.2.48). Catalysed by threonine aldolase: GZL_07313, GZL_08365.
* L-Homoserine <=> L-Aspartate 4-semialdehyde. L-Homoserine + NAD+ <=> L-Aspartate 4-semialdehyde + NADH + H+ (R01773, EC 1.1.1.3). Catalysed by homoserine dehydrogenase: GZL_03392.
* L-Homoserine <=> L-Aspartate 4-semialdehyde. L-Homoserine + NADP+ <=> L-Aspartate 4-semialdehyde + NADPH + H+ (R01775, EC 1.1.1.3). Catalysed by homoserine dehydrogenase: GZL_03392.
* 3-Hydroxy-9,10-secoandrosta-1,3,5(10)-triene-9,17-dione <=> 3,4-Dihydroxy-9,10-secoandrosta-1,3,5(10)-triene-9,17-dione. 3-Hydroxy-9,10-secoandrosta-1,3,5(10)-triene-9,17-dione + Reduced FMN + Oxygen <=> 3,4-Dihydroxy-9,10-secoandrosta-1,3,5(10)-triene-9,17-dione + FMN + H2O (R09819, EC 1.14.14.12). Catalysed by 3-hydroxy-9,10-secoandrosta-1,3,5(10)-triene-9,17-dione monooxygenase: GZL_08548.
* 3-[(3aS,4S,7aS)-7a-Methyl-1,5-dioxo-octahydro-1H-inden-4-yl]propanoate <=> 3-[(3aS,4S,7aS)-7a-Methyl-1,5-dioxo-octahydro-1H-inden-4-yl]propanoyl-CoA. ATP + 3-[(3aS,4S,7aS)-7a-Methyl-1,5-dioxo-octahydro-1H-inden-4-yl]propanoate + CoA <=> AMP + Diphosphate + 3-[(3aS,4S,7aS)-7a-Methyl-1,5-dioxo-octahydro-1H-inden-4-yl]propanoyl-CoA (R10769, EC 6.2.1.41). Catalysed by HIP---CoA ligase: GZL_01222, GZL_05169.
* 3-[(3aS,4S,7aS)-7a-Methyl-1,5-dioxo-octahydro-1H-inden-4-yl]propanoyl-CoA <=> 3-[(3aS,4S,5R,7aS)-5-Hydroxy-7a-methyl-1-oxooctahydro-1H-inden-4-yl]propanoyl-CoA (R13475, EC 1.1.-.-). Catalysed by hydroxylacyl dehydrogenase: GZL_01216.
* (4R,7R)-4-Isopropenyl-7-methyl-2-oxo-oxepanone <=> (3R)-6-Hydroxy-3-isopropenyl-heptanoate. (4R,7R)-4-Isopropenyl-7-methyl-2-oxo-oxepanone + H2O <=> (3R)-6-Hydroxy-3-isopropenyl-heptanoate (R06390, EC 3.1.1.83). Catalysed by epsilon-lactone hydrolase: GZL_01558.
* epsilon-Caprolactone <=> 6-Hydroxyhexanoic acid. epsilon-Caprolactone + H2O <=> 6-Hydroxyhexanoic acid (R03751, EC 3.1.1.83). Catalysed by epsilon-lactone hydrolase: GZL_01558.
* N-Succinyl-LL-2,6-diaminoheptanedioate <=> LL-2,6-Diaminoheptanedioate. N-Succinyl-LL-2,6-diaminoheptanedioate + H2O <=> Succinate + LL-2,6-Diaminoheptanedioate (R02734, EC 3.5.1.18). Catalysed by succinyl-diaminopimelate desuccinylase: GZL_03569.
* LL-2,6-Diaminoheptanedioate <=> meso-2,6-Diaminoheptanedioate (R02735, EC 5.1.1.7). Catalysed by diaminopimelate epimerase: GZL_02965.
* meso-2,6-Diaminoheptanedioate <=> L-Lysine. meso-2,6-Diaminoheptanedioate <=> L-Lysine + CO2 (R00451, EC 4.1.1.20). Catalysed by diaminopimelate decarboxylase: GZL_01161, GZL_01723, GZL_03393, GZL_04586, GZL_05382.
* L-Fuculose 1-phosphate <=> (S)-Lactaldehyde + Glycerone phosphate. L-Fuculose 1-phosphate <=> Glycerone phosphate + (S)-Lactaldehyde (R02262, EC 4.1.2.17). Catalysed by L-fuculose-phosphate aldolase: GZL_00325, GZL_06659.
* D-Fructose <=> D-Fructose 1-phosphate. Protein N(pi)-phospho-L-histidine + D-Fructose <=> Protein histidine + D-Fructose 1-phosphate (R03232, EC 2.7.1.202). Catalysed by fructose PTS system EIIBC or EIIC component: GZL_05224.
* 2-Carboxy-2,5-dihydro-5-oxofuran-2-acetate <=> 3-Carboxy-cis,cis-muconate (R03307, EC 5.5.1.2). Catalysed by 3-carboxy-cis,cis-muconate cycloisomerase: GZL_08749.
* 2-Carboxy-2,5-dihydro-5-oxofuran-2-acetate <=> 2-Oxo-2,3-dihydrofuran-5-acetate. 2-Carboxy-2,5-dihydro-5-oxofuran-2-acetate <=> 2-Oxo-2,3-dihydrofuran-5-acetate + CO2 (R03470, EC 4.1.1.44). Catalysed by 4-carboxymuconolactone decarboxylase: GZL_01611; 3-oxoadipate enol-lactonase / 4-carboxymuconolactone decarboxylase: GZL_02577.
* D-Allose 6-phosphate <=> D-Allulose 6-phosphate (R09030, EC 5.3.1.6). Catalysed by ribose 5-phosphate isomerase B: GZL_05781.
* 3-Hydroxy-3-(4-methylpent-3-en-1-yl)glutaryl-CoA <=> 7-Methyl-3-oxo-6-octenoyl-CoA. 3-Hydroxy-3-(4-methylpent-3-en-1-yl)glutaryl-CoA <=> 7-Methyl-3-oxo-6-octenoyl-CoA + Acetate (R08090, EC 4.1.3.4). Catalysed by hydroxymethylglutaryl-CoA lyase: GZL_05658.
* 7-Methyl-3-oxo-6-octenoyl-CoA <=> 5-Methylhex-4-enoyl-CoA + Acetyl-CoA. 7-Methyl-3-oxo-6-octenoyl-CoA + CoA <=> 5-Methylhex-4-enoyl-CoA + Acetyl-CoA (R08091, EC 2.3.1.16). Catalysed by acetyl-CoA acyltransferase: GZL_02787, GZL_06201.
* (2E)-5-Methylhexa-2,4-dienoyl-CoA <=> 3-Hydroxy-5-methylhex-4-enoyl-CoA. (2E)-5-Methylhexa-2,4-dienoyl-CoA + H2O <=> 3-Hydroxy-5-methylhex-4-enoyl-CoA (R08093, EC 4.2.1.17). Catalysed by enoyl-CoA hydratase: GZL_02173, GZL_03298, GZL_08099; 3-hydroxyacyl-CoA dehydrogenase / enoyl-CoA hydratase / 3-hydroxybutyryl-CoA epimerase: GZL_02023.
* 3-Hydroxy-5-methylhex-4-enoyl-CoA <=> 5-Methyl-3-oxo-4-hexenoyl-CoA. 3-Hydroxy-5-methylhex-4-enoyl-CoA + NAD+ <=> 5-Methyl-3-oxo-4-hexenoyl-CoA + NADH + H+ (R08094, EC 1.1.1.35). Catalysed by 3-hydroxyacyl-CoA dehydrogenase / enoyl-CoA hydratase / 3-hydroxybutyryl-CoA epimerase: GZL_02023.
* 5-Methyl-3-oxo-4-hexenoyl-CoA <=> 3-Methylcrotonyl-CoA. 5-Methyl-3-oxo-4-hexenoyl-CoA + CoA <=> 3-Methylcrotonyl-CoA + Acetyl-CoA (R08095, EC 2.3.1.16). Catalysed by acetyl-CoA acyltransferase: GZL_02787, GZL_06201.
* O-Phospho-L-serine <=> 3-Phosphonooxypyruvate. O-Phospho-L-serine + 2-Oxoglutarate <=> 3-Phosphonooxypyruvate + L-Glutamate (R04173, EC 2.6.1.52). Catalysed by phosphoserine aminotransferase: GZL_03988.
* 2,3,4,5-Tetrahydrodipicolinate <=> (2S,4S)-4-Hydroxy-2,3,4,5-tetrahydrodipicolinate. 2,3,4,5-Tetrahydrodipicolinate + NAD+ + H2O <=> (2S,4S)-4-Hydroxy-2,3,4,5-tetrahydrodipicolinate + NADH + H+ (R04198, EC 1.17.1.8). Catalysed by 4-hydroxy-tetrahydrodipicolinate reductase: GZL_03020.
* 2,3,4,5-Tetrahydrodipicolinate <=> (2S,4S)-4-Hydroxy-2,3,4,5-tetrahydrodipicolinate. 2,3,4,5-Tetrahydrodipicolinate + NADP+ + H2O <=> (2S,4S)-4-Hydroxy-2,3,4,5-tetrahydrodipicolinate + NADPH + H+ (R04199, EC 1.17.1.8). Catalysed by 4-hydroxy-tetrahydrodipicolinate reductase: GZL_03020.
* Protoanemonin <=> cis-Acetylacrylate. Protoanemonin + H2O <=> cis-Acetylacrylate (R05510, EC 3.1.1.45). Catalysed by carboxymethylenebutenolidase: GZL_00828.
* 2,3,4,5-Tetrahydrodipicolinate <=> N-Succinyl-2-L-amino-6-oxoheptanedioate. Succinyl-CoA + 2,3,4,5-Tetrahydrodipicolinate + H2O <=> CoA + N-Succinyl-2-L-amino-6-oxoheptanedioate (R04365, EC 2.3.1.117). Catalysed by 2,3,4,5-tetrahydropyridine-2,6-dicarboxylate N-succinyltransferase: GZL_06617.
* N-Succinyl-LL-2,6-diaminoheptanedioate <=> N-Succinyl-2-L-amino-6-oxoheptanedioate. N-Succinyl-LL-2,6-diaminoheptanedioate + 2-Oxoglutarate <=> N-Succinyl-2-L-amino-6-oxoheptanedioate + L-Glutamate (R04475, EC 2.6.1.17). Catalysed by acetylornithine/N-succinyldiaminopimelate aminotransferase: GZL_07121, GZL_09032; N-succinyldiaminopimelate aminotransferase: GZL_04837.
* cis-4-Carboxymethylenebut-2-en-4-olide <=> 2-Maleylacetate. cis-4-Carboxymethylenebut-2-en-4-olide + H2O <=> 2-Maleylacetate (R03893, EC 3.1.1.45). Catalysed by carboxymethylenebutenolidase: GZL_00828.
* Parathion <=> Paraoxon. Parathion + [Reduced NADPH---hemoprotein reductase] + Oxygen <=> Paraoxon + [Oxidized NADPH---hemoprotein reductase] + Sulfur + H2O (R05259, EC 1.14.14.1). Catalysed by cytochrome P450 / NADPH-cytochrome P450 reductase: GZL_01897.
* 1,2-Dichloroethane <=> 2-Chloroethanol. 1,2-Dichloroethane + H2O <=> 2-Chloroethanol + Hydrochloric acid (R05284, EC 3.8.1.5). Catalysed by haloalkane dehalogenase: GZL_08308.
* Chloroacetaldehyde <=> Chloroacetic acid. Chloroacetaldehyde + NAD+ + H2O <=> Chloroacetic acid + NADH + H+ (R05286, EC 1.2.1.3). Catalysed by aldehyde dehydrogenase (NAD+): GZL_00290, GZL_00686, GZL_03769, GZL_04301, GZL_06181, GZL_06821.
* Chloroacetic acid <=> Glycolate. Chloroacetic acid + H2O <=> Glycolate + Hydrochloric acid (R05287, EC 3.8.1.2). Catalysed by 2-haloacid dehalogenase: GZL_08733.
* trans-1,3-Dichloropropene <=> trans-3-Chloro-2-propene-1-ol. trans-1,3-Dichloropropene + H2O <=> trans-3-Chloro-2-propene-1-ol + Hydrochloric acid (R05367, EC 3.8.1.5). Catalysed by haloalkane dehalogenase: GZL_08308.
* trans-3-Chloro-2-propene-1-ol <=> trans-3-Chloroallyl aldehyde. trans-3-Chloro-2-propene-1-ol + NAD+ <=> trans-3-Chloroallyl aldehyde + NADH + H+ (R05233, EC 1.1.1.1). Catalysed by S-(hydroxymethyl)glutathione dehydrogenase / alcohol dehydrogenase: GZL_06210, GZL_06822; alcohol dehydrogenase, propanol-preferring: GZL_01178.
* trans-3-Chloroallyl aldehyde <=> trans-3-Chloroacrylic acid. trans-3-Chloroallyl aldehyde + H2O <=> trans-3-Chloroacrylic acid + 2 H+ (R05237, EC 1.2.1.3). Catalysed by aldehyde dehydrogenase (NAD+): GZL_00290, GZL_00686, GZL_03769, GZL_04301, GZL_06181, GZL_06821.
* cis-1,3-Dichloropropene <=> cis-3-Chloro-2-propene-1-ol. cis-1,3-Dichloropropene + H2O <=> cis-3-Chloro-2-propene-1-ol + Hydrochloric acid (R05368, EC 3.8.1.5). Catalysed by haloalkane dehalogenase: GZL_08308.
* cis-3-Chloro-2-propene-1-ol <=> cis-3-Chloroallyl aldehyde. cis-3-Chloro-2-propene-1-ol + NAD+ <=> cis-3-Chloroallyl aldehyde + NADH + H+ (R05234, EC 1.1.1.1). Catalysed by S-(hydroxymethyl)glutathione dehydrogenase / alcohol dehydrogenase: GZL_06210, GZL_06822; alcohol dehydrogenase, propanol-preferring: GZL_01178.
* cis-3-Chloroallyl aldehyde <=> cis-3-Chloroacrylic acid. cis-3-Chloroallyl aldehyde + H2O <=> cis-3-Chloroacrylic acid + 2 H+ (R05238, EC 1.2.1.3). Catalysed by aldehyde dehydrogenase (NAD+): GZL_00290, GZL_00686, GZL_03769, GZL_04301, GZL_06181, GZL_06821.
* 1,3,4,6-Tetrachloro-1,4-cyclohexadiene <=> 2,4,5-Trichloro-2,5-cyclohexadiene-1-ol. 1,3,4,6-Tetrachloro-1,4-cyclohexadiene + H2O <=> 2,4,5-Trichloro-2,5-cyclohexadiene-1-ol + Hydrochloric acid (R05369, EC 3.8.1.5). Catalysed by haloalkane dehalogenase: GZL_08308.
* 2,4,5-Trichloro-2,5-cyclohexadiene-1-ol <=> 2,5-Dichloro-2,5-cyclohexadiene-1,4-diol. 2,4,5-Trichloro-2,5-cyclohexadiene-1-ol + H2O <=> 2,5-Dichloro-2,5-cyclohexadiene-1,4-diol + Hydrochloric acid (R05370, EC 3.8.1.5). Catalysed by haloalkane dehalogenase: GZL_08308.
* Benzoylacetyl-CoA <=> Benzoyl-CoA. Benzoylacetyl-CoA + CoA <=> Benzoyl-CoA + Acetyl-CoA (R05506, EC 2.3.1.16). Catalysed by acetyl-CoA acyltransferase: GZL_02787, GZL_06201.
* 3-(3-Hydroxyphenyl)propanoic acid <=> 3-(2,3-Dihydroxyphenyl)propanoate. 3-(3-Hydroxyphenyl)propanoic acid + Oxygen + NADH + H+ <=> 3-(2,3-Dihydroxyphenyl)propanoate + H2O + NAD+ (R06786, EC 1.14.13.127). Catalysed by 3-(3-hydroxy-phenyl)propionate hydroxylase: GZL_02980.
* Phenylpropanoate <=> cis-3-(Carboxy-ethyl)-3,5-cyclo-hexadiene-1,2-diol. Phenylpropanoate + Oxygen + NADH + H+ <=> cis-3-(Carboxy-ethyl)-3,5-cyclo-hexadiene-1,2-diol + NAD+ (R06782, EC 1.14.12.19). Catalysed by 3-phenylpropionate/trans-cinnamate dioxygenase ferredoxin reductase component: GZL_05962, GZL_06410, GZL_08483, GZL_08627; 3-phenylpropionate/trans-cinnamate dioxygenase ferredoxin component: GZL_06610, GZL_07817.
* cis-2-Chloro-4-carboxymethylenebut-2-en-1,4-olide <=> 2-Chloromaleylacetate. cis-2-Chloro-4-carboxymethylenebut-2-en-1,4-olide + H2O <=> 2-Chloromaleylacetate (R05511, EC 3.1.1.45). Catalysed by carboxymethylenebutenolidase: GZL_00828.
* trans-4-Carboxymethylenebut-2-en-4-olide <=> 2-Maleylacetate. trans-4-Carboxymethylenebut-2-en-4-olide + H2O <=> 2-Maleylacetate (R06838, EC 3.1.1.45). Catalysed by carboxymethylenebutenolidase: GZL_00828.
* (4S,7R)-4-Isopropenyl-7-methyl-2-oxo-oxepanone <=> (3S)-6-Hydroxy-3-isopropenyl-heptanoate. (4S,7R)-4-Isopropenyl-7-methyl-2-oxo-oxepanone + H2O <=> (3S)-6-Hydroxy-3-isopropenyl-heptanoate (R06392, EC 3.1.1.83). Catalysed by epsilon-lactone hydrolase: GZL_01558.
* 2,5-Dichloro-carboxymethylenebut-2-en-4-olide <=> 2,5-Dichloro-4-oxohex-2-enedioate. 2,5-Dichloro-carboxymethylenebut-2-en-4-olide + H2O <=> 2,5-Dichloro-4-oxohex-2-enedioate (R06835, EC 3.1.1.45). Catalysed by carboxymethylenebutenolidase: GZL_00828.
* 1-Hydroxymethylnaphthalene <=> 1-Naphthaldehyde. 1-Hydroxymethylnaphthalene + NAD+ <=> 1-Naphthaldehyde + NADH + H+ (R06917, EC 1.1.1.1). Catalysed by S-(hydroxymethyl)glutathione dehydrogenase / alcohol dehydrogenase: GZL_06210, GZL_06822; alcohol dehydrogenase, propanol-preferring: GZL_01178.
* (2-Naphthyl)methanol <=> 2-Naphthaldehyde. (2-Naphthyl)methanol + NAD+ <=> 2-Naphthaldehyde + NADH + H+ (R06927, EC 1.1.1.1). Catalysed by S-(hydroxymethyl)glutathione dehydrogenase / alcohol dehydrogenase: GZL_06210, GZL_06822; alcohol dehydrogenase, propanol-preferring: GZL_01178.
* 2-Phenylacetamide <=> Phenylacetic acid. 2-Phenylacetamide + H2O <=> Phenylacetic acid + Ammonia (R02540, EC 3.5.1.4). Catalysed by amidase: GZL_02556, GZL_06829, GZL_07654, GZL_08087, GZL_08556, GZL_08921.
* beta-1,2,3,4,5,6-Hexachlorocyclohexane <=> beta-2,3,4,5,6-Pentachlorocyclohexanol. beta-1,2,3,4,5,6-Hexachlorocyclohexane + H2O <=> beta-2,3,4,5,6-Pentachlorocyclohexanol + Hydrochloric acid (R07669, EC 3.8.1.5). Catalysed by haloalkane dehalogenase: GZL_08308.
* beta-2,3,4,5,6-Pentachlorocyclohexanol <=> beta-2,3,5,6-Tetrachloro-1,4-cyclohexanediol. beta-2,3,4,5,6-Pentachlorocyclohexanol + H2O <=> beta-2,3,5,6-Tetrachloro-1,4-cyclohexanediol + Hydrochloric acid (R07670, EC 3.8.1.5). Catalysed by haloalkane dehalogenase: GZL_08308.
* Benzamide <=> Benzoate. Benzamide + H2O <=> Benzoate + Ammonia (R05590, EC 3.5.1.4). Catalysed by amidase: GZL_02556, GZL_06829, GZL_07654, GZL_08087, GZL_08556, GZL_08921.
* Trinitrotoluene <=> 4-Hydroxylamino-2,6-dinitrotoluene. Trinitrotoluene + 2 NADPH + 2 H+ <=> 4-Hydroxylamino-2,6-dinitrotoluene + 2 NADP+ + H2O (R08014, EC 1.-.-.-). Catalysed by N-ethylmaleimide reductase: GZL_00489, GZL_01124, GZL_01574, GZL_06636, GZL_07907.
* 2,4-Diamino-6-nitrotoluene <=> 2,4-Diamino-6-hydroxylaminotoluene (R08034, EC 1.12.99.6). Catalysed by hydrogenase large subunit: GZL_01273; hydrogenase small subunit: GZL_01274.
* Trinitrotoluene <=> 4-Hydroxylamino-2,6-dinitrotoluene. Trinitrotoluene + 2 NADH + 2 H+ <=> 4-Hydroxylamino-2,6-dinitrotoluene + 2 NAD+ + H2O (R08017, EC 1.-.-.-). Catalysed by N-ethylmaleimide reductase: GZL_00489, GZL_01124, GZL_01574, GZL_06636, GZL_07907.
* Trinitrotoluene <=> 2-Hydroxylamino-4,6-dinitrotoluene. Trinitrotoluene + 2 NADH + 2 H+ <=> 2-Hydroxylamino-4,6-dinitrotoluene + 2 NAD+ + H2O (R08042, EC 1.-.-.-). Catalysed by N-ethylmaleimide reductase: GZL_00489, GZL_01124, GZL_01574, GZL_06636, GZL_07907.
* 5-Fluoromuconolactone <=> 2-Maleylacetate. 5-Fluoromuconolactone + H2O <=> 2-Maleylacetate + Hydrofluoric acid (R08120, EC 3.1.1.45). Catalysed by carboxymethylenebutenolidase: GZL_00828.
* 4-Fluoromuconolactone <=> 2-Maleylacetate. 4-Fluoromuconolactone + H2O <=> 2-Maleylacetate + Hydrofluoric acid (R08121, EC 3.1.1.45). Catalysed by carboxymethylenebutenolidase: GZL_00828.
* L-Fucose <=> L-Fucono-1,5-lactone. L-Fucose + NAD+ <=> L-Fucono-1,5-lactone + NADH + H+ (R08926, EC 1.1.1.122). Catalysed by D-threo-aldose 1-dehydrogenase: GZL_07001, GZL_09088.
* L-Fucono-1,5-lactone <=> L-Fuconate. L-Fucono-1,5-lactone + H2O <=> L-Fuconate (R10689, EC 3.1.1.120). Catalysed by L-fucono-1,5-lactonase: GZL_07002.
* L-Fuconate <=> 2-Dehydro-3-deoxy-L-fuconate. L-Fuconate <=> 2-Dehydro-3-deoxy-L-fuconate + H2O (R03688, EC 4.2.1.68). Catalysed by L-fuconate dehydratase: GZL_06996.
* 2,3,5-Trichlorodienelactone <=> 2,3,5-Trichloromaleylacetate. 2,3,5-Trichlorodienelactone + H2O <=> 2,3,5-Trichloromaleylacetate (R09136, EC 3.1.1.45). Catalysed by carboxymethylenebutenolidase: GZL_00828.
* 3-Chloro-2-methyldienelactone <=> 3-Chloro-2-methylmaleylacetate. 3-Chloro-2-methyldienelactone + H2O <=> 3-Chloro-2-methylmaleylacetate (R09220, EC 3.1.1.45). Catalysed by carboxymethylenebutenolidase: GZL_00828.
* 2-Chloro-5-methyl-cis-dienelactone <=> 2-Chloro-5-methylmaleylacetate. 2-Chloro-5-methyl-cis-dienelactone + H2O <=> 2-Chloro-5-methylmaleylacetate (R09222, EC 3.1.1.45). Catalysed by carboxymethylenebutenolidase: GZL_00828.
* 1D-chiro-Inositol <=> 1-Keto-D-chiro-inositol. 1D-chiro-Inositol + NAD+ <=> 1-Keto-D-chiro-inositol + NADH + H+ (R09951, EC 1.1.1.369). Catalysed by myo-inositol 2-dehydrogenase / D-chiro-inositol 1-dehydrogenase: GZL_05692, GZL_05697.
* Methanesulfonic acid <=> Sulfite. Methanesulfonic acid + Reduced FMN + Oxygen <=> FMN + Sulfite + H2O + Formaldehyde (R10206, EC 1.14.14.34, 1.14.14.5). Catalysed by FMN reductase: GZL_02129; alkanesulfonate monooxygenase: GZL_01800, GZL_07038.
* 2-Aminoethylphosphonate <=> Phosphonoacetaldehyde. 2-Aminoethylphosphonate + Oxygen + H2O <=> Phosphonoacetaldehyde + Ammonia + Hydrogen peroxide (R13389, EC 1.5.3.27). Catalysed by 2-(methylaminoethyl)phosphonate oxidase: GZL_05595.
* 3,24-Dioxocholest-4-en-26-oyl-CoA <=> 3-Oxochol-4-en-24-oyl-CoA. 3,24-Dioxocholest-4-en-26-oyl-CoA + CoA <=> 3-Oxochol-4-en-24-oyl-CoA + Propanoyl-CoA (R13467, EC 2.3.1.16). Catalysed by acetyl-CoA acyltransferase: GZL_02787, GZL_06201.
* 3,22-Dioxochol-4-en-24-oyl-CoA <=> 3-Oxopregnene-20-carboxyl-CoA. 3,22-Dioxochol-4-en-24-oyl-CoA + CoA <=> 3-Oxopregnene-20-carboxyl-CoA + Acetyl-CoA (R13471, EC 2.3.1.16). Catalysed by acetyl-CoA acyltransferase: GZL_02787, GZL_06201.
* 3-Oxo-4,17-pregnadiene-20-carboxyl-CoA <=> 17-Hydroxy-3-oxo-4-pregnene-20-carboxyl-CoA. 3-Oxo-4,17-pregnadiene-20-carboxyl-CoA + H2O <=> 17-Hydroxy-3-oxo-4-pregnene-20-carboxyl-CoA (R13473, EC 4.2.1.-). Catalysed by 3-oxo-4,17-pregnadiene-20-carboxyl-CoA hydratase alpha subunit: GZL_04534; 3-oxo-4,17-pregnadiene-20-carboxyl-CoA hydratase beta subunit: GZL_04532.
* 17-Hydroxy-3-oxo-4-pregnene-20-carboxyl-CoA <=> Androstenedione. 17-Hydroxy-3-oxo-4-pregnene-20-carboxyl-CoA <=> Androstenedione + Propanoyl-CoA (R13474, EC 4.1.3.-). Catalysed by 17-hydroxy-3-oxo-4-pregnene-20-carboxyl-CoA lyase: GZL_04531.
* 3-[(3aS,4S,5R,7aS)-5-Hydroxy-7a-methyl-1-oxooctahydro-1H-inden-4-yl]-3-oxopropanoyl-CoA <=> (3aS,4S,5R,7aS)-5-Hydroxy-7a-methyl-1-oxooctahydro-1H-indene-4-carboxyl-CoA + Acetyl-CoA. 3-[(3aS,4S,5R,7aS)-5-Hydroxy-7a-methyl-1-oxooctahydro-1H-inden-4-yl]-3-oxopropanoyl-CoA + CoA <=> (3aS,4S,5R,7aS)-5-Hydroxy-7a-methyl-1-oxooctahydro-1H-indene-4-carboxyl-CoA + Acetyl-CoA (R13479, EC 2.3.1.16). Catalysed by acetyl-CoA acyltransferase: GZL_02787, GZL_06201.
* (3aS,4S,5R,7aS)-5-Hydroxy-7a-methyl-1-oxooctahydro-1H-indene-4-carboxyl-CoA <=> (7aS)-7a-Methyl-1,5-dioxo-2,3,5,6,7,7a-hexahydro-1H-indene-4-carboxyl-CoA (R13480). Catalysed by hydroxylacyl dehydrogenase: GZL_01216; acyl-CoA dehydrogenase: GZL_01200.
* (3R)-2-(2-carboxyethyl)-3-methyl-6-oxocyclohex-1-ene-1-carboxyl-CoA <=> 9-Carboxy-6-methyl-3,7-dioxononanoyl-CoA. (3R)-2-(2-carboxyethyl)-3-methyl-6-oxocyclohex-1-ene-1-carboxyl-CoA + H2O <=> 9-Carboxy-6-methyl-3,7-dioxononanoyl-CoA (R13482, EC 4.1.-.-). Catalysed by COCHEA-CoA hydrolase alpha subunit: GZL_01198; COCHEA-CoA hydrolase beta subunit: GZL_01199.
* 9-Carboxy-6-methyl-3,7-dioxononanoyl-CoA <=> 7-Carboxy-4-methyl-5-oxoheptanoyl-CoA. 9-Carboxy-6-methyl-3,7-dioxononanoyl-CoA + CoA <=> 7-Carboxy-4-methyl-5-oxoheptanoyl-CoA + Acetyl-CoA (R13483, EC 2.3.1.16). Catalysed by acetyl-CoA acyltransferase: GZL_02787, GZL_06201.

Other genes on the map
* GZL_02027: alpha-methylacyl-CoA racemase [K01796; EC 5.1.99.4]
* GZL_08106: putative methylisocitrate lyase 2 [K03417; EC 4.1.3.30]
* GZL_01195: 3-hydroxyl acyl-CoA dehydrogenase [K28225; EC 1.1.-.-]
* GZL_01197: HIEC-CoA hydrolase [K28227; EC 4.1.-.-]
* GZL_01219: acyl-CoA dehydrogenase [K28230; EC 1.3.99.-]
* GZL_01218: enoyl-CoA hydratase [K28232; EC 4.2.1.-]

Modules complete in this genome
* Ectoine biosynthesis, aspartate => ectoine (M00033)
* Pentose phosphate pathway (Pentose phosphate cycle) (M00004)
* Pentose phosphate pathway, oxidative phase, glucose-6P => ribulose-5P (M00006)
* Pentose phosphate pathway, non-oxidative phase, fructose-6P => ribose-5P (M00007)
* Assimilatory sulfate reduction, sulfate => H2S (M00176)
* Phosphate acetyltransferase-acetate kinase pathway, acetyl-CoA => acetate (M00579)
* CAM (Crassulacean acid metabolism), dark (M00168)
